Lysine biosynthesis in Yersinia pseudotuberculosis serotype I (strain IP32953)
Subsystem of Path2Models BMID000000141661, a genome-scale metabolic model of Yersinia pseudotuberculosis serotype I (strain IP32953). It holds 15 reactions and 15 genes.
The model assigns no subsystems; reactions are grouped by the KEGG pathway of their KEGG reaction, so a group may be only a fragment of its pathway. Arrows are two-way because the pipeline did not curate directions.

reaction | equation | compartment | EC | gene rule | PMID
MNXR861_i: ATP:L-aspartate 4-phosphotransferase | ATP + L-aspartate(1-) <=> 4-phosphonato-L-aspartic acid(2-) + ADP | intracellular | 2.7.2.4 | YPTB0106 or YPTB0602 or YPTB3650 | -
MNXR832_i: L-Aspartate-4-semialdehyde:NADP+ oxidoreductase (phosphorylating) | H(+) + 4-phosphonato-L-aspartic acid(2-) + NADPH <=> L-aspartate 4-semialdehyde + NADP(+) + phosphate | intracellular | 1.2.1.11 | YPTB3790 | -
MNXR3044_i: L-Homoserine:NAD+ oxidoreductase | H(+) + NADH(2-) + L-aspartate 4-semialdehyde <=> L-homoserine zwitterion + NAD(+) | intracellular | 1.1.1.3 | YPTB0106 or YPTB0602 | -
MNXR3045_i: L-homoserine:NADP+ oxidoreductase | H(+) + L-aspartate 4-semialdehyde + NADPH <=> L-homoserine zwitterion + NADP(+) | intracellular | 1.1.1.3 | YPTB0106 or YPTB0602 | -
MNXR1556_i: 2,3,4,5-Tetrahydrodipicolinate:NADP+ oxidoreductase | H(+) + NADPH + (S)-2,3-dihydrodipicolinate <=> (S)-2,3,4,5-tetrahydrodipicolinate(2-) + NADP(+) | intracellular | 1.3.1.26 | YPTB0622 | -
MNXR15595_i: 2,3,4,5-Tetrahydrodipicolinate:NAD+ oxidoreductase | H(+) + NADH(2-) + (S)-2,3-dihydrodipicolinate <=> (S)-2,3,4,5-tetrahydrodipicolinate(2-) + NAD(+) | intracellular | 1.3.1.26 | YPTB0622 | -
MNXR5036_i: Succinyl-CoA:2,3,4,5-tetrahydropyridine-2,6-dicarboxylate N-succinyltransferase | H2O + (S)-2,3,4,5-tetrahydrodipicolinate(2-) + succinyl-CoA(5-) <=> CoA + L-2-succinylamino-6-oxoheptanedioate(3-) | intracellular | 2.3.1.117 | YPTB3006 | -
MNXR32377_i: N-Succinyl-L-2,6-diaminoheptanedioate:2-oxoglutarate amino-transferase | L-2-succinylamino-6-oxoheptanedioate(3-) + L-glutamate <=> N-(3-carboxylatopropionyl)-LL-2,6-diaminopimelate(2-) + 2-oxoglutarate | intracellular | 2.6.1.17 | YPTB3731 | -
MNXR4792_i: N-Succinyl-LL-2,6-diaminoheptanedioate amidohydrolase | succinate(2-) + (2S,6S)-2,6-diaminopimelic acid dizwitterion <=> N-(3-carboxylatopropionyl)-LL-2,6-diaminopimelate(2-) + H2O | intracellular | 3.5.1.18 | YPTB2775 | -
MNXR61396_i: L-aspartate-4-semialdehyde hydro-lyase [adding pyruvate and cyclizing; (2S,4S)-4-hydroxy-2,3,4,5-tetrahydrodipicolinate-forming] | pyruvate + L-aspartate 4-semialdehyde <=> H(+) + H2O + (4S)-4-hydroxy-2,3,4,5-tetrahydro-(2S)-dipicolinate | intracellular | 4.3.3.-, 4.3.3.7 | YPTB2783 | -
MNXR5251_i: UDP-N-acetylmuramoyl-L-alanyl-D-glutamyl-meso-2,6-diaminoheptanedioate:D-alanyl-D-alanine ligase(ADP-forming) | H(+) + UDP-N-acetylmuramoyl-L-alanyl-D-glutamyl-6-carboxy-L-lysyl-D-alanyl-D-alanine + ADP + phosphate <=> UDP-N-acetylmuramoyl-L-alanyl-D-gamma-glutamyl-meso-2,6-diaminoheptanedioate(4-) + ATP + D-alanyl-D-alanine | intracellular | 6.3.2.10, 6.3.2.15 | YPTB0684 | -
MNXR5186_i: UDP-N-acetylmuramoyl-L-alanyl-D-glutamate:(L)-meso-2,6-diaminoheptanedioate gamma-ligase (ADP-forming) | H(+) + UDP-N-acetylmuramoyl-L-alanyl-D-gamma-glutamyl-meso-2,6-diaminoheptanedioate(4-) + ADP + phosphate <=> ATP + meso-2,6-diaminopimelic acid dizwitterion + UDP-N-acetylmuramoyl-L-alanyl-D-glutamate(4-) | intracellular | 6.3.2.13 | YPTB0683 | -
MNXR1432_i: LL-2,6-Diaminoheptanedioate 2-epimerase | (2S,6S)-2,6-diaminopimelic acid dizwitterion <=> meso-2,6-diaminopimelic acid dizwitterion | intracellular | 5.1.1.7 | YPTB0190 | -
MNXR1430_i: meso-2,6-diaminoheptanedioate carboxy-lyase (L-lysine-forming) | H(+) + meso-2,6-diaminopimelic acid dizwitterion <=> CO(2) + L-lysinium(1+) | intracellular | 4.1.1.20 | YPTB1889 or YPTB3045 | -
MNXR3441_i: 2-Hydroxybutane-1,2,4-tricarboxylate hydro-lyase | H2O + but-1-ene-1,2,4-tricarboxylate <=> (2R)-homocitrate | intracellular | 4.2.1.114, 4.2.1.36, 4.2.1.79 | YPTB2143 | -

Genes: YPTB0106, YPTB0602, YPTB3650, YPTB3790, YPTB0684, YPTB2783, YPTB0622, YPTB3006, YPTB3731, YPTB2775, YPTB0190, YPTB1889, YPTB3045, YPTB0683, YPTB2143